iPfu, Genome-scale metabolic model of Pyrococcus furiosus Strain DSM 3638 (zhanglab/GEM-iPfu): "Biomass"
Organism: an organism or community that the file does not name
8 reactions.

reaction | equation | compartment | EC | gene rule | PMID
Carbohydrate | 1.56 Starch (n=4) ⇌ Carbohydrate | cytosol | - | - | -
Biomass | 0.01 Carbohydrate + 0.04 DNA + 0.05 Lipids + 0.00112 Polyamine + 0.63 Protein + 0.24 RNA + 0.01379 Trace elements ⇌ Biomass | cytosol | - | - | -
DNA dry weight | 4.1078 H2O + 4.1078 ATP + 0.60796 dATP + 0.419 dGTP + 0.419 dCTP + 0.60796 dTTP ⇌ 4.1078 ADP + 4.1078 Phosphate + 2.05391 Diphosphate + DNA | cytosol | - | - | 11210495
Core lipids | 0.1933 2,3-di-O-phytanyl-sn-glycerol-1-phospho-3’-sn-glycerol + 0.1742 2,3-O-phytanyl-sn-glycero-1-phospho-myo-inositol + 0.5287 Glycerol-dialklyl-glycerol-tetraethers ⇌ Lipids | cytosol | - | - | 23915818, 16243780
Polyamine | 0.179 Putrescine + 0.179 Spermidine + 0.5222 Spermine + 0.373 N4-Aminopropylspermidine + 2.9838 N4-Bis(aminopropyl)spermidine ⇌ Polyamine | cytosol | - | - | -
protein dry weight | 15.2485 H2O + 15.2485 GTP + 0.5036 L-Alanyl-tRNA(Ala) + 0.6189 L-Lysine-tRNA (Lys) + 0.7682 L-Leucyl-tRNA(Leu) + 0.4047 L-Arginyl-tRNA(Arg) + 0.547 Glycyl-tRNA(Gly) + 0.1712 L-Methionyl-tRNA (Met) + 0.3718 L-Seryl-tRNA(Ser) + 0.6018 L-Valyl-tRNA(Val) + 0.3268 L-Prolyl-tRNA(Pro) + 0.3043 L-Tyrosyl-tRNA(Tyr) + 0.3351 L-Aspartyl-tRNA(Asp) + 0.6873 L-Glutamyl-tRNA(Glu) + 0.115 L-Histidyl-tRNA(His) + 0.3352 L-Threonyl-tRNA(Thr) + 0.0447 L-Cysteinyl-tRNA(Cys) + 0.6677 L-Isoleucyl-tRNA(Ile) + 0.2635 L-Asparaginyl-tRNA(Asn) + 0.3342 L-Phenylalanyl-tRNA(Phe) + 0.0914 L-Tryptophanyl-tRNA(Trp) + 0.1319 L-glutaminyl-tRNA(gln) ⇌ 15.2485 Phosphate + 15.2485 GDP + 0.3043 tRNA(Tyr) + 0.5036 tRNA(Ala) + 0.4047 tRNA(Arg) + 0.2635 tRNA(Asn) + 0.3351 tRNA(Asp) + 0.0447 tRNA(Cys) + 0.1319 tRNA(Gln) + 0.6873 tRNA(Glu) + 0.547 tRNA(Gly) + 0.115 tRNA(His) + 0.6677 tRNA(Ile) + 0.7682 tRNA(Leu) + 0.6189 tRNA(Lys) + 0.1712 tRNA(Met) + 0.3342 tRNA(Phe) + 0.3268 tRNA(Pro) + 0.3718 tRNA(Ser) + 0.3352 tRNA(Thr) + 0.0914 tRNA(Trp) + 0.6018 tRNA(Val) + Protein | cytosol | - | - | 11210495
RNA dry weight | 3.9914 H2O + 4.6519 ATP + 0.4847 GTP + 0.3352 CTP + 0.5152 UTP ⇌ 3.9914 ADP + 3.9914 Phosphate + 1.9957 Diphosphate + RNA | cytosol | - | - | 11210495
Trace element | 0.1595 NAD + 0.0073 NADH + 0.029 NADPH + 0.0073 NADP + 0.0004 Coenzyme A (CoA) + 0.0036 Flavin adenine dinucleotide oxidized (FAD) + 0.0725 AMP + 0.0073 Acetyl-CoA (AcCoA) + 0.2175 UDPglucose + 1.151 Sulfate + 0.0162 Thiamine diphosphate + 0.3272 Calcium + 0.0002 Succinyl-CoA (SucCoA) + 0.0073 5,6,7,8-Tetrahydrofolate (THF) + 12.2683 potassium + 1.3812 Chloride + 0.8179 Ammonium + 0.4907 Ferric ion, (Fe3+) ⇌ Trace elements | cytosol | - | - | -